# Microbial metabolism in diverse environments - Pyrus communis (pear)
KEGG pathway pcox01120
Organism: Pyrus communis (pear) (Eukaryotes > Plants > Eudicots > Rose family)
The steps and any description are KEGG's general ones. This genome's genes are matched to them by orthology.
Only part of this genome's gene assignments is listed here.
Class: Pathway map

## C4-dicarboxylic acid cycle, NAD - malic enzyme type (module M00171, complete in this genome)
(1) Phosphoenolpyruvate <=> Oxaloacetate. Orthophosphate + Oxaloacetate <=> H2O + Phosphoenolpyruvate + CO2 (R00345, EC 4.1.1.31). Catalysed by phosphoenolpyruvate carboxylase: 137715849, 137739546, 137743918.
(2) Oxaloacetate <=> L-Aspartate. L-Aspartate + 2-Oxoglutarate <=> Oxaloacetate + L-Glutamate (R00355, EC 2.6.1.1). Catalysed by aspartate aminotransferase, mitochondrial: 137707501.
(3) L-Aspartate <=> Oxaloacetate. Reaction R00355 (137707501), as in step 2 of module M00171.
(4) Oxaloacetate <=> (S)-Malate. (S)-Malate + NAD+ <=> Oxaloacetate + NADH + H+ (R00342, EC 1.1.1.37). Catalysed by malate dehydrogenase: 137712724.
(5) (S)-Malate <=> Pyruvate. Reaction R00214.
(6) Pyruvate <=> L-Alanine. L-Alanine + 2-Oxoglutarate <=> Pyruvate + L-Glutamate (R00258, EC 2.6.1.2). Catalysed by alanine transaminase: ALAAT2 (137739135).
(7) L-Alanine <=> Pyruvate. Reaction R00258 (ALAAT2), as in step 6 of module M00171.
(8) Pyruvate <=> Phosphoenolpyruvate. ATP + Pyruvate + Orthophosphate <=> AMP + Phosphoenolpyruvate + Diphosphate (R00206, EC 2.7.9.1). Catalysed by pyruvate, orthophosphate dikinase: 137730966, 137731184, 137731515.

## C4-dicarboxylic acid cycle, NADP - malic enzyme type (module M00172, complete in this genome)
(1) Phosphoenolpyruvate <=> Oxaloacetate. Reaction R00345 (137715849, 137739546, 137743918), as in step 1 of module M00171.
(2) Oxaloacetate <=> (S)-Malate. (S)-Malate + NADP+ <=> Oxaloacetate + NADPH + H+ (R00343, EC 1.1.1.82). Catalysed by malate dehydrogenase (NADP+): 137748265.
(3) (S)-Malate <=> Pyruvate + CO2. (S)-Malate + NADP+ <=> Pyruvate + CO2 + NADPH + H+ (R00216, EC 1.1.1.40). Catalysed by malate dehydrogenase (oxaloacetate-decarboxylating)(NADP+): 137731716.
(4) Pyruvate <=> Phosphoenolpyruvate. Reaction R00206 (137730966, 137731184, 137731515), as in step 8 of module M00171.

## Assimilatory nitrate reduction, nitrate => ammonia (module M00531, complete in this genome)
(1) Nitrate <=> Nitrite. Nitrite + NAD+ + H2O <=> Nitrate + NADH + H+ (R00794, EC 1.7.1.1, 1.7.1.2). Catalysed by nitrate reductase (NAD(P)H): 137718625. Alternatively: Nitrite + NADP+ + H2O <=> Nitrate + NADPH + H+ (R00796, EC 1.7.1.2, 1.7.1.3). Catalysed by nitrate reductase (NAD(P)H): 137718625.
(2) Nitrite <=> Ammonia. Reaction R00790 or R00787 or R00789.

## Reductive pentose phosphate cycle (Calvin cycle) (module M00165, partly present)
(1) CO2 + D-Ribulose 1,5-bisphosphate <=> 3-Phospho-D-glycerate. D-Ribulose 1,5-bisphosphate + CO2 + H2O <=> 2 3-Phospho-D-glycerate (R00024, EC 4.1.1.39). Catalysed by ribulose-bisphosphate carboxylase small chain: 137737460, 137740323, 137740324, 137749450.
(2) 3-Phospho-D-glycerate <=> 3-Phospho-D-glyceroyl phosphate. ATP + 3-Phospho-D-glycerate <=> ADP + 3-Phospho-D-glyceroyl phosphate (R01512, EC 2.7.2.3). Catalysed by phosphoglycerate kinase: 137724456.
(3) 3-Phospho-D-glyceroyl phosphate <=> D-Glyceraldehyde 3-phosphate. D-Glyceraldehyde 3-phosphate + Orthophosphate + NAD+ <=> 3-Phospho-D-glyceroyl phosphate + NADH + H+ (R01061, EC 1.2.1.12). Catalysed by glyceraldehyde 3-phosphate dehydrogenase (phosphorylating): 137710676, 137725214, 137740328.
(4) D-Glyceraldehyde 3-phosphate <=> Glycerone phosphate (R01015, EC 5.3.1.1). Catalysed by triosephosphate isomerase (TIM): 137725349, 137735160.
(5) D-Glyceraldehyde 3-phosphate + Glycerone phosphate <=> D-Fructose 1,6-bisphosphate. D-Fructose 1,6-bisphosphate <=> Glycerone phosphate + D-Glyceraldehyde 3-phosphate (R01068, EC 4.1.2.13). Catalysed by fructose-bisphosphate aldolase, class I: 137731116, 137741585, 137745032, 137745033.
(6) D-Fructose 1,6-bisphosphate <=> D-Fructose 6-phosphate. D-Fructose 1,6-bisphosphate + H2O <=> D-Fructose 6-phosphate + Orthophosphate (R00762, EC 3.1.3.11). Catalysed by fructose-1,6-bisphosphatase I: 137722874.
(7) D-Fructose 6-phosphate + D-Glyceraldehyde 3-phosphate <=> D-Erythrose 4-phosphate + D-Xylulose 5-phosphate (R01067, EC 2.2.1.1). Catalysed by transketolase: 137748144.
(8) D-Erythrose 4-phosphate + Glycerone phosphate <=> Sedoheptulose 1,7-bisphosphate. Sedoheptulose 1,7-bisphosphate <=> Glycerone phosphate + D-Erythrose 4-phosphate (R01829, EC 4.1.2.13). Catalysed by fructose-bisphosphate aldolase, class I: 137731116, 137741585, 137745032, 137745033.
(9) From the product of step 7: D-Erythrose 4-phosphate + D-Fructose 6-phosphate <=> Sedoheptulose 7-phosphate + D-Glyceraldehyde 3-phosphate. Reaction R08575.
(10) From the product of step 8: Sedoheptulose 1,7-bisphosphate <=> Sedoheptulose 7-phosphate. Reaction R01845.
(11) Sedoheptulose 7-phosphate + D-Glyceraldehyde 3-phosphate <=> D-Ribose 5-phosphate + D-Xylulose 5-phosphate (R01641, EC 2.2.1.1). Catalysed by transketolase: 137748144.
(12) D-Ribose 5-phosphate <=> D-Ribulose 5-phosphate. Reaction R01056.
(13) From the product of step 11: D-Xylulose 5-phosphate <=> D-Ribulose 5-phosphate. Reaction R01529.
(14) D-Ribulose 5-phosphate <=> D-Ribulose 1,5-bisphosphate. Reaction R01523.

## Further reactions
  Acetyl-CoA <=> Malonyl-CoA. ATP + Acetyl-CoA + HCO3- <=> ADP + Orthophosphate + Malonyl-CoA (R00742, EC 6.4.1.2). Catalysed by acetyl-CoA carboxylase carboxyl transferase subunit alpha: 137722480.
  3-Hydroxypropionyl-CoA <=> Propenoyl-CoA. 3-Hydroxypropionyl-CoA <=> Propenoyl-CoA + H2O (R03045, EC 4.2.1.17). Catalysed by enoyl-CoA hydratase: ECHIA (137732140).
  Succinate <=> Fumarate. Quinone + Succinate <=> Hydroquinone + Fumarate (R02164, EC 1.3.5.1). Catalysed by succinate dehydrogenase (ubiquinone) cytochrome b560 subunit: 137741293.
  Fumarate <=> (S)-Malate. (S)-Malate <=> Fumarate + H2O (R01082, EC 4.2.1.2). Catalysed by fumarate hydratase, class II: 137741703.
  Crotonoyl-CoA <=> (S)-3-Hydroxybutanoyl-CoA. (S)-3-Hydroxybutanoyl-CoA <=> Crotonoyl-CoA + H2O (R03026, EC 4.2.1.17). Catalysed by enoyl-CoA hydratase: ECHIA.
  2-Oxoglutarate <=> Isocitrate. Isocitrate + NADP+ <=> 2-Oxoglutarate + CO2 + NADPH + H+ (R00267, EC 1.1.1.42). Catalysed by isocitrate dehydrogenase: 137725259, 137739529, 137740860, CICDH (137749534).
  Citrate <=> Acetyl-CoA. ATP + Citrate + CoA <=> ADP + Orthophosphate + Acetyl-CoA + Oxaloacetate (R00352, EC 2.3.3.8). Catalysed by ATP citrate (pro-S)-lyase: 137730838.
  Isocitrate <=> Oxalosuccinate. Isocitrate + NADP+ <=> Oxalosuccinate + NADPH + H+ (R01899, EC 1.1.1.42). Catalysed by isocitrate dehydrogenase: 137725259, 137739529, 137740860, CICDH.
  Oxalosuccinate <=> 2-Oxoglutarate. Oxalosuccinate <=> 2-Oxoglutarate + CO2 (R00268, EC 1.1.1.42). Catalysed by isocitrate dehydrogenase: 137725259, 137739529, 137740860, CICDH.
  L-Serine <=> Hydroxypyruvate. L-Serine + Glyoxylate <=> Hydroxypyruvate + Glycine (R00588, EC 2.6.1.45). Catalysed by alanine-glyoxylate transaminase / serine-glyoxylate transaminase / serine-pyruvate transaminase: 137715771.
  Hydroxypyruvate <=> D-Glycerate. D-Glycerate + NAD+ <=> Hydroxypyruvate + NADH + H+ (R01388, EC 1.1.1.81). Catalysed by glyoxylate/hydroxypyruvate reductase: 137735389.
  beta-D-Glucose 6-phosphate <=> D-Glucono-1,5-lactone 6-phosphate. beta-D-Glucose 6-phosphate + NADP+ <=> D-Glucono-1,5-lactone 6-phosphate + NADPH + H+ (R02736, EC 1.1.1.363, 1.1.1.49). Catalysed by glucose-6-phosphate 1-dehydrogenase: G6PD4 (137722576), 137737413, 137739598.
  beta-D-Glucose 6-phosphate <=> D-Glucono-1,5-lactone 6-phosphate. beta-D-Glucose 6-phosphate + NAD+ <=> D-Glucono-1,5-lactone 6-phosphate + NADH + H+ (R10907, EC 1.1.1.363). Catalysed by glucose-6-phosphate 1-dehydrogenase: G6PD4, 137737413, 137739598.
  alpha-D-Glucose 6-phosphate <=> beta-D-Glucose 6-phosphate (R02739, EC 5.1.3.15). Catalysed by glucose-6-phosphate 1-epimerase: 137707755, 137713972, 137720484, 137731132, 137735322, 137748197.
  5-Carboxy-2-pentenoyl-CoA <=> (3S)-3-Hydroxyadipyl-CoA. 5-Carboxy-2-pentenoyl-CoA + H2O <=> (3S)-3-Hydroxyadipyl-CoA (R06942, EC 4.2.1.17). Catalysed by enoyl-CoA hydratase: ECHIA.
  (3S)-3-Hydroxyadipyl-CoA <=> 3-Oxoadipyl-CoA. (3S)-3-Hydroxyadipyl-CoA + NAD+ <=> 3-Oxoadipyl-CoA + NADH + H+ (R06941, EC 1.1.1.157). Catalysed by 3-hydroxybutyryl-CoA dehydrogenase: 137742555.
  Acetate <=> Acetyl-CoA. ATP + Acetate + CoA <=> AMP + Diphosphate + Acetyl-CoA (R00235, EC 6.2.1.1). Catalysed by acetyl-CoA synthetase: 137739062.
  5,10-Methylenetetrahydrofolate <=> 5-Methyltetrahydrofolate. 5-Methyltetrahydrofolate + NAD+ <=> 5,10-Methylenetetrahydrofolate + NADH + H+ (R07168, EC 1.5.1.54). Catalysed by methylenetetrahydrofolate reductase (NADH): 137717516.
  (2R)-3-Sulfolactate <=> 3-Sulfopyruvate. (2R)-3-Sulfolactate + NAD+ <=> 3-Sulfopyruvate + NADH + H+ (R07136, EC 1.1.1.37). Catalysed by malate dehydrogenase: 137712724.
  4-Phospho-L-aspartate <=> L-Aspartate 4-semialdehyde. L-Aspartate 4-semialdehyde + Orthophosphate + NADP+ <=> 4-Phospho-L-aspartate + NADPH + H+ (R02291, EC 1.2.1.11). Catalysed by aspartate-semialdehyde dehydrogenase: 137732357, 137736360.
  3-Oxopropanoate <=> Acetyl-CoA. 3-Oxopropanoate + CoA + NAD+ <=> Acetyl-CoA + CO2 + NADH + H+ (R00705, EC 1.2.1.18, 1.2.1.27). Catalysed by malonate-semialdehyde dehydrogenase (acetylating) / methylmalonate-semialdehyde dehydrogenase: ALDH6B2 (137738970).
  3-Oxopropanoate <=> Acetyl-CoA. 3-Oxopropanoate + CoA + NADP+ <=> Acetyl-CoA + CO2 + NADPH + H+ (R00706, EC 1.2.1.18). Catalysed by malonate-semialdehyde dehydrogenase (acetylating) / methylmalonate-semialdehyde dehydrogenase: ALDH6B2.
  D-Fructose 6-phosphate <=> D-Fructose 1,6-bisphosphate. ATP + D-Fructose 6-phosphate <=> ADP + D-Fructose 1,6-bisphosphate (R00756, EC 2.7.1.11). Catalysed by 6-phosphofructokinase 1: 137708199, 137708288, 137748308.
  Oxaloacetate <=> Phosphoenolpyruvate. ATP + Oxaloacetate <=> ADP + Phosphoenolpyruvate + CO2 (R00341, EC 4.1.1.49). Catalysed by phosphoenolpyruvate carboxykinase (ATP): 137717337.
  Sulfate <=> Adenylyl sulfate. ATP + Sulfate <=> Diphosphate + Adenylyl sulfate (R00529, EC 2.7.7.4). Catalysed by 3'-phosphoadenosine 5'-phosphosulfate synthase: 137717602, APS1 (137731094).
  Adenylyl sulfate <=> 3'-Phosphoadenylyl sulfate. ATP + Adenylyl sulfate <=> ADP + 3'-Phosphoadenylyl sulfate (R00509, EC 2.7.1.25). Catalysed by adenylylsulfate kinase: 137726800; 3'-phosphoadenosine 5'-phosphosulfate synthase: 137717602, APS1.
  Acetaldehyde <=> Acetate. Acetaldehyde + NAD+ + H2O <=> Acetate + NADH + H+ (R00710, EC 1.2.1.3). Catalysed by aldehyde dehydrogenase (NAD+): 137712910, 137735443, 137736913, 137740965.
  Glycolate <=> Glyoxylate. Glycolate + NADP+ <=> Glyoxylate + NADPH + H+ (R00465, EC 1.1.1.79). Catalysed by glyoxylate/hydroxypyruvate reductase: 137735389.
  Glycolate <=> Glyoxylate. Glycolate + Oxygen <=> Glyoxylate + Hydrogen peroxide (R00475, EC 1.1.3.15). Catalysed by (S)-2-hydroxy-acid oxidase: 137724474, 137729915.
  3-Hydroxypropanoate <=> 3-Oxopropanoate. 3-Hydroxypropanoate + NAD+ <=> 3-Oxopropanoate + NADH + H+ (R01608, EC 1.1.1.59). Catalysed by 3-hydroxyisobutyrate/3-hydroxypropionate dehydrogenase: 137726290.
  Fumarate + Acetoacetate <=> 4-Fumarylacetoacetate. Acetoacetate + Fumarate <=> 4-Fumarylacetoacetate + H2O (R01364, EC 3.7.1.2). Catalysed by fumarylacetoacetase: 137727878.
  (S)-Malate <=> Glyoxylate. (S)-Malate + CoA <=> Acetyl-CoA + H2O + Glyoxylate (R00472, EC 2.3.3.9). Catalysed by malate synthase: MLS (137709681).
  Pyruvate <=> Phosphoenolpyruvate. ATP + Pyruvate <=> ADP + Phosphoenolpyruvate (R00200, EC 2.7.1.40). Catalysed by pyruvate kinase: 137734718.
  Pyruvate <=> Acetyl-CoA. Pyruvate + CoA + NAD+ <=> Acetyl-CoA + CO2 + NADH + H+ (R00209, EC 1.2.1.104). Catalysed by pyruvate dehydrogenase E1 component subunit alpha: 137736944; pyruvate dehydrogenase E1 component subunit beta: 137731442, 137737393; pyruvate dehydrogenase E2 component (dihydrolipoyllysine-residue acetyltransferase): 137733847, 137749572.
  (S)-3-Hydroxybutanoyl-CoA <=> Acetoacetyl-CoA. (S)-3-Hydroxybutanoyl-CoA + NADP+ <=> Acetoacetyl-CoA + NADPH + H+ (R01976, EC 1.1.1.157). Catalysed by 3-hydroxybutyryl-CoA dehydrogenase: 137742555.
  L-Glutamate <=> L-Glutamine. 2 L-Glutamate + 2 Oxidized ferredoxin <=> L-Glutamine + 2-Oxoglutarate + 2 Reduced ferredoxin + 2 H+ (R00021, EC 1.4.7.1). Catalysed by glutamate synthase (ferredoxin): GLU2 (137713033).
  2-Oxoglutarate <=> Succinyl-CoA. 2-Oxoglutarate + CoA + NAD+ <=> Succinyl-CoA + CO2 + NADH + H+ (R08549, EC 1.2.1.105). Catalysed by 2-oxoglutarate dehydrogenase E1 component: 137734936; 2-oxoglutarate dehydrogenase E2 component (dihydrolipoamide succinyltransferase): 137739519.
  L-Glutamate <=> 4-Aminobutanoate. L-Glutamate <=> 4-Aminobutanoate + CO2 (R00261, EC 4.1.1.15). Catalysed by glutamate decarboxylase: 137739920, 137740859.
  L-Glutamyl-tRNA(Glu) <=> (S)-4-Amino-5-oxopentanoate. L-Glutamyl-tRNA(Glu) + NADPH + H+ <=> (S)-4-Amino-5-oxopentanoate + tRNA(Glu) + NADP+ (R04109, EC 1.2.1.70). Catalysed by glutamyl-tRNA reductase: 137736011.
  Isocitrate <=> 2-Oxoglutarate. Isocitrate + NAD+ <=> 2-Oxoglutarate + CO2 + NADH + H+ (R00709, EC 1.1.1.41). Catalysed by isocitrate dehydrogenase (NAD+): 137744987.
  3-Phospho-D-glycerate <=> 3-Phosphonooxypyruvate. 3-Phospho-D-glycerate + NAD+ <=> 3-Phosphonooxypyruvate + NADH + H+ (R01513, EC 1.1.1.95). Catalysed by D-3-phosphoglycerate dehydrogenase / 2-oxoglutarate reductase: 137727939, 137739565, 137749422.
  D-Glyceraldehyde 3-phosphate <=> 3-Phospho-D-glycerate. D-Glyceraldehyde 3-phosphate + NADP+ + H2O <=> 3-Phospho-D-glycerate + NADPH + H+ (R01058, EC 1.2.1.9). Catalysed by glyceraldehyde-3-phosphate dehydrogenase (NADP+): 137739144.
  D-Ribose 5-phosphate <=> 5-Phospho-alpha-D-ribose 1-diphosphate. ATP + D-Ribose 5-phosphate <=> AMP + 5-Phospho-alpha-D-ribose 1-diphosphate (R01049, EC 2.7.6.1). Catalysed by ribose-phosphate pyrophosphokinase: 137710739, 137747621.
  L-Serine <=> O-Acetyl-L-serine. L-Serine + Acetyl-CoA <=> O-Acetyl-L-serine + CoA (R00586, EC 2.3.1.30). Catalysed by serine O-acetyltransferase: 137746780.
  Hydrogen sulfide + O-Acetyl-L-serine <=> Acetate + L-Cysteine. O-Acetyl-L-serine + Hydrogen sulfide <=> L-Cysteine + Acetate (R00897, EC 2.5.1.47). Catalysed by cysteine synthase: 137722421, 137737118; L-3-cyanoalanine synthase/ cysteine synthase: 137734919.
  2-Phospho-D-glycerate <=> 3-Phospho-D-glycerate (R01518, EC 5.4.2.11, 5.4.2.12). Catalysed by 2,3-bisphosphoglycerate-dependent phosphoglycerate mutase: 137713566; 2,3-bisphosphoglycerate-independent phosphoglycerate mutase: 137745867; 2,3-bisphosphoglycerate-dependent phosphoglycerate mutase: 137708956, 137714258.
  Homogentisate <=> 4-Maleylacetoacetate. Homogentisate + Oxygen <=> 4-Maleylacetoacetate (R02519, EC 1.13.11.5). Catalysed by homogentisate 1,2-dioxygenase: HGO (137715198).
  4-Maleylacetoacetate <=> 4-Fumarylacetoacetate (R03181, EC 5.2.1.2). Catalysed by maleylacetoacetate isomerase: 137717259.
  3-Fumarylpyruvate <=> Fumarate + Pyruvate. 3-Fumarylpyruvate + H2O <=> Fumarate + Pyruvate (R01085, EC 3.7.1.5). Catalysed by acylpyruvate hydrolase: 137731744.
  Formate <=> CO2. Formate + NAD+ <=> H+ + CO2 + NADH (R00519, EC 1.17.1.9). Catalysed by formate dehydrogenase: 137740928.
  S-(Hydroxymethyl)glutathione <=> S-Formylglutathione. S-(Hydroxymethyl)glutathione + NAD+ <=> S-Formylglutathione + NADH + H+ (R06983, EC 1.1.1.284). Catalysed by S-(hydroxymethyl)glutathione dehydrogenase / alcohol dehydrogenase: 137721255.
  S-Formylglutathione <=> Formate. S-Formylglutathione + H2O <=> Formate + Glutathione (R00527, EC 3.1.2.12). Catalysed by S-formylglutathione hydrolase: 137712628.
  D-Gluconic acid <=> 6-Phospho-D-gluconate. ATP + D-Gluconic acid <=> ADP + 6-Phospho-D-gluconate (R01737, EC 2.7.1.12). Catalysed by gluconokinase: 137734000.
  L-Aspartate 4-semialdehyde <=> (2S,4S)-4-Hydroxy-2,3,4,5-tetrahydrodipicolinate. L-Aspartate 4-semialdehyde + Pyruvate <=> (2S,4S)-4-Hydroxy-2,3,4,5-tetrahydrodipicolinate + H2O (R10147, EC 4.3.3.7). Catalysed by 4-hydroxy-tetrahydrodipicolinate synthase: DHDPS2 (137748789).
  Xanthine <=> Urate. Xanthine + NAD+ + H2O <=> Urate + NADH + H+ (R02103, EC 1.17.1.4). Catalysed by xanthine dehydrogenase/oxidase: 137741599, 137743795.
  Urate <=> 5-Hydroxyisourate. Urate + Oxygen + H2O <=> 5-Hydroxyisourate + Hydrogen peroxide (R02106, EC 1.7.3.3). Catalysed by urate oxidase: 137733842.
  (S)-Allantoin <=> Allantoate. (S)-Allantoin + H2O <=> Allantoate (R02425, EC 3.5.2.5). Catalysed by allantoinase: 137726058.
  Urea <=> HCO3- + Ammonia. Urea + 2 H2O <=> HCO3- + 2 Ammonia (R13420, EC 3.5.1.5). Catalysed by urease: 137736884.
  Ammonia <=> L-Glutamine. ATP + L-Glutamate + Ammonia <=> ADP + Orthophosphate + L-Glutamine (R00253, EC 6.3.1.2). Catalysed by glutamine synthetase: 137712882, 137739038.
  (S)-Ureidoglycolate <=> Ammonia + CO2. (S)-Ureidoglycolate + H2O <=> Glyoxylate + 2 Ammonia + CO2 (R00469, EC 3.5.1.116). Catalysed by ureidoglycolate amidohydrolase: 137736761.
  Allantoate <=> (S)-Ureidoglycine. Allantoate + H2O <=> (S)-Ureidoglycine + Ammonia + CO2 (R02423, EC 3.5.3.9). Catalysed by allantoate deiminase: AAH (137728028).
  (S)-Ureidoglycine <=> (S)-Ureidoglycolate. (S)-Ureidoglycine + H2O <=> (S)-Ureidoglycolate + Ammonia (R05554, EC 3.5.3.26). Catalysed by (S)-ureidoglycine aminohydrolase: UGLYAH (137722772).
  1,3,7-Trimethyluric acid <=> 3,6,8-Trimethylallantoin. 1,3,7-Trimethyluric acid + Oxygen + 2 H2O <=> 3,6,8-Trimethylallantoin + CO2 + Hydrogen peroxide (R07981, EC 1.7.3.3). Catalysed by urate oxidase: 137733842.
  Acrylic acid <=> Acrylamide. Acrylic acid + Ammonia <=> Acrylamide + H2O (R05551, EC 3.5.1.4). Catalysed by amidase: 137745378, 137746146, 137746149.
  3'-Phosphoadenylyl sulfate <=> Adenylyl sulfate. 3'-Phosphoadenylyl sulfate + H2O <=> Adenylyl sulfate + Orthophosphate (R00508, EC 3.1.3.7). Catalysed by 3'(2'), 5'-bisphosphate nucleotidase: 137716235, 137726132, 137726632, 137729641, 137743478; 3'(2'), 5'-bisphosphate nucleotidase / inositol polyphosphate 1-phosphatase: SAL1 (137721290).
  Methanethiol <=> Hydrogen sulfide. Methanethiol + Oxygen + H2O <=> Hydrogen sulfide + Formaldehyde + Hydrogen peroxide (R01851, EC 1.8.3.4). Catalysed by methanethiol oxidase: 137722336.
  Thiosulfate <=> Sulfite. Thiosulfate + Cyanide ion <=> Sulfite + Thiocyanate (R01931, EC 2.8.1.1). Catalysed by thiosulfate/3-mercaptopyruvate sulfurtransferase: 137725379.
  D-Glucose 1-phosphate <=> UDP-glucose. UTP + D-Glucose 1-phosphate <=> Diphosphate + UDP-glucose (R00289, EC 2.7.7.64, 2.7.7.9). Catalysed by UTP--glucose-1-phosphate uridylyltransferase: 137733992, 137738814, 137747046; UDP-sugar pyrophosphorylase: USP (137709482).
  O-Phospho-L-serine <=> L-Serine. O-Phospho-L-serine + H2O <=> L-Serine + Orthophosphate (R00582, EC 3.1.3.3). Catalysed by phosphoserine phosphatase: 137713738.
  Ethanol <=> Acetaldehyde. Ethanol + NADP+ <=> Acetaldehyde + NADPH + H+ (R00746, EC 1.1.1.2). Catalysed by alcohol dehydrogenase (NADP+): 137722387, 137723108, 137730906, 137735900, 137744752, 137744929.
  Ethanol <=> Acetaldehyde. Ethanol + NAD+ <=> Acetaldehyde + NADH + H+ (R00754, EC 1.1.1.1). Catalysed by S-(hydroxymethyl)glutathione dehydrogenase / alcohol dehydrogenase: 137721255.
  D-Fructose 1-phosphate <=> Glycerone phosphate. D-Fructose 1-phosphate <=> Glycerone phosphate + D-Glyceraldehyde (R02568, EC 4.1.2.13). Catalysed by fructose-bisphosphate aldolase, class I: 137731116, 137741585, 137745032, 137745033.
  beta-D-Glucose <=> beta-D-Glucose 6-phosphate. ATP + beta-D-Glucose <=> ADP + beta-D-Glucose 6-phosphate (R01600, EC 2.7.1.1). Catalysed by hexokinase: 137708269, 137715033, 137731329, HXK3 (137742951), 137746471.
  alpha-D-Glucose <=> alpha-D-Glucose 6-phosphate. ATP + alpha-D-Glucose <=> ADP + alpha-D-Glucose 6-phosphate (R01786, EC 2.7.1.1). Catalysed by hexokinase: 137708269, 137715033, 137731329, HXK3, 137746471.
  Benzoyl phosphate <=> Benzoate. Benzoyl phosphate + H2O <=> Benzoate + Orthophosphate (R01421, EC 3.6.1.7). Catalysed by acylphosphatase: 137723515.
  D-Glucuronate <=> D-Glucuronate 1-phosphate. ATP + D-Glucuronate <=> ADP + D-Glucuronate 1-phosphate (R01476, EC 2.7.1.43). Catalysed by glucuronokinase: 137740892.
  D-Glucuronate 1-phosphate <=> UDP-glucuronate. UTP + D-Glucuronate 1-phosphate <=> Diphosphate + UDP-glucuronate (R01381, EC 2.7.7.64). Catalysed by UDP-sugar pyrophosphorylase: USP.
  Pyridoxine <=> Pyridoxal. Pyridoxine + NADP+ <=> Pyridoxal + NADPH + H+ (R01708, EC 1.1.1.65). Catalysed by pyridoxine 4-dehydrogenase: PLR1 (137734921).
  Pyridoxamine <=> Pyridoxal. Pyridoxamine + H2O + Oxygen <=> Pyridoxal + Ammonia + Hydrogen peroxide (R01710, EC 1.4.3.5). Catalysed by pyridoxamine 5'-phosphate oxidase: 137721112.
  Pyridoxine <=> Pyridoxal. Pyridoxine + Oxygen <=> Pyridoxal + Hydrogen peroxide (R01711, EC 1.4.3.5). Catalysed by pyridoxamine 5'-phosphate oxidase: 137721112.
  O-Phospho-L-homoserine <=> L-Threonine. O-Phospho-L-homoserine + H2O <=> L-Threonine + Orthophosphate (R01466, EC 4.2.3.1). Catalysed by threonine synthase: 137708554, 137740178, 137747523.
  L-Threonine <=> Glycine. L-Threonine <=> Glycine + Acetaldehyde (R00751, EC 4.1.2.48). Catalysed by threonine aldolase: 137745611.
  Pectin <=> Pectate. Pectin + n H2O <=> n Methanol + Pectate (R02362, EC 3.1.1.11). Catalysed by pectinesterase: 137707651, 137715781, 137717844, 137718663, 137719743, 137720936, 137721220, 137722206, 137731123, 137732213, 137736728, 137737876, 137738390, 137739635, 137741567, 137745585, 137745631, 137746635, 137746808, 137749011.
  Pectate <=> Digalacturonate. Pectate + H2O <=> Digalacturonate + Pectate (R02360, EC 3.2.1.15). Catalysed by polygalacturonase: 137712964, 137725717, 137734346, 137735554, 137736305.
  Digalacturonate <=> D-Galacturonate. Digalacturonate + H2O <=> 2 D-Galacturonate (R07413, EC 3.2.1.67). Catalysed by galacturan 1,4-alpha-galacturonidase: 137728413, 137739031, 137739032, 137743640.
  Pectate <=> 4-(4-Deoxy-alpha-D-gluc-4-enuronosyl)-D-galacturonate. Pectate <=> 4-(4-Deoxy-alpha-D-gluc-4-enuronosyl)-D-galacturonate + Pectate (R02361, EC 4.2.2.2). Catalysed by pectate lyase: 137710266, 137720791, 137726812, 137731642, 137735420.
  (S)-Lactate <=> Pyruvate. (S)-Lactate + NAD+ <=> Pyruvate + NADH + H+ (R00703, EC 1.1.1.27). Catalysed by L-lactate dehydrogenase: 137733033.
  6-Hydroxyhexanoic acid <=> Adipate semialdehyde. 6-Hydroxyhexanoic acid + NADP+ <=> Adipate semialdehyde + NADPH + H+ (R05231, EC 1.1.1.2). Catalysed by alcohol dehydrogenase (NADP+): 137722387, 137723108, 137730906, 137735900, 137744752, 137744929.
  LL-2,6-Diaminoheptanedioate <=> meso-2,6-Diaminoheptanedioate (R02735, EC 5.1.1.7). Catalysed by diaminopimelate epimerase: 137744952.
  meso-2,6-Diaminoheptanedioate <=> L-Lysine. meso-2,6-Diaminoheptanedioate <=> L-Lysine + CO2 (R00451, EC 4.1.1.20). Catalysed by diaminopimelate decarboxylase: 137725821, 137727985.
  3-Hydroxy-3-(4-methylpent-3-en-1-yl)glutaryl-CoA <=> 7-Methyl-3-oxo-6-octenoyl-CoA. 3-Hydroxy-3-(4-methylpent-3-en-1-yl)glutaryl-CoA <=> 7-Methyl-3-oxo-6-octenoyl-CoA + Acetate (R08090, EC 4.1.3.4). Catalysed by hydroxymethylglutaryl-CoA lyase: 137736775.
  (2E)-5-Methylhexa-2,4-dienoyl-CoA <=> 3-Hydroxy-5-methylhex-4-enoyl-CoA. (2E)-5-Methylhexa-2,4-dienoyl-CoA + H2O <=> 3-Hydroxy-5-methylhex-4-enoyl-CoA (R08093, EC 4.2.1.17). Catalysed by enoyl-CoA hydratase: ECHIA.
  O-Phospho-L-serine <=> 3-Phosphonooxypyruvate. O-Phospho-L-serine + 2-Oxoglutarate <=> 3-Phosphonooxypyruvate + L-Glutamate (R04173, EC 2.6.1.52). Catalysed by phosphoserine aminotransferase: 137741239.
  2,3,4,5-Tetrahydrodipicolinate <=> (2S,4S)-4-Hydroxy-2,3,4,5-tetrahydrodipicolinate. 2,3,4,5-Tetrahydrodipicolinate + NAD+ + H2O <=> (2S,4S)-4-Hydroxy-2,3,4,5-tetrahydrodipicolinate + NADH + H+ (R04198, EC 1.17.1.8). Catalysed by 4-hydroxy-tetrahydrodipicolinate reductase: 137718702.
  2,3,4,5-Tetrahydrodipicolinate <=> (2S,4S)-4-Hydroxy-2,3,4,5-tetrahydrodipicolinate. 2,3,4,5-Tetrahydrodipicolinate + NADP+ + H2O <=> (2S,4S)-4-Hydroxy-2,3,4,5-tetrahydrodipicolinate + NADPH + H+ (R04199, EC 1.17.1.8). Catalysed by 4-hydroxy-tetrahydrodipicolinate reductase: 137718702.
  Protoanemonin <=> cis-Acetylacrylate. Protoanemonin + H2O <=> cis-Acetylacrylate (R05510, EC 3.1.1.45). Catalysed by carboxymethylenebutenolidase: 137707846.
  cis-4-Carboxymethylenebut-2-en-4-olide <=> 2-Maleylacetate. cis-4-Carboxymethylenebut-2-en-4-olide + H2O <=> 2-Maleylacetate (R03893, EC 3.1.1.45). Catalysed by carboxymethylenebutenolidase: 137707846.
  Chloroacetaldehyde <=> Chloroacetic acid. Chloroacetaldehyde + NAD+ + H2O <=> Chloroacetic acid + NADH + H+ (R05286, EC 1.2.1.3). Catalysed by aldehyde dehydrogenase (NAD+): 137712910, 137735443, 137736913, 137740965.
  trans-3-Chloro-2-propene-1-ol <=> trans-3-Chloroallyl aldehyde. trans-3-Chloro-2-propene-1-ol + NAD+ <=> trans-3-Chloroallyl aldehyde + NADH + H+ (R05233, EC 1.1.1.1). Catalysed by S-(hydroxymethyl)glutathione dehydrogenase / alcohol dehydrogenase: 137721255.
  trans-3-Chloroallyl aldehyde <=> trans-3-Chloroacrylic acid. trans-3-Chloroallyl aldehyde + H2O <=> trans-3-Chloroacrylic acid + 2 H+ (R05237, EC 1.2.1.3). Catalysed by aldehyde dehydrogenase (NAD+): 137712910, 137735443, 137736913, 137740965.
  cis-3-Chloro-2-propene-1-ol <=> cis-3-Chloroallyl aldehyde. cis-3-Chloro-2-propene-1-ol + NAD+ <=> cis-3-Chloroallyl aldehyde + NADH + H+ (R05234, EC 1.1.1.1). Catalysed by S-(hydroxymethyl)glutathione dehydrogenase / alcohol dehydrogenase: 137721255.
  cis-3-Chloroallyl aldehyde <=> cis-3-Chloroacrylic acid. cis-3-Chloroallyl aldehyde + H2O <=> cis-3-Chloroacrylic acid + 2 H+ (R05238, EC 1.2.1.3). Catalysed by aldehyde dehydrogenase (NAD+): 137712910, 137735443, 137736913, 137740965.
  cis-2-Chloro-4-carboxymethylenebut-2-en-1,4-olide <=> 2-Chloromaleylacetate. cis-2-Chloro-4-carboxymethylenebut-2-en-1,4-olide + H2O <=> 2-Chloromaleylacetate (R05511, EC 3.1.1.45). Catalysed by carboxymethylenebutenolidase: 137707846.
  trans-4-Carboxymethylenebut-2-en-4-olide <=> 2-Maleylacetate. trans-4-Carboxymethylenebut-2-en-4-olide + H2O <=> 2-Maleylacetate (R06838, EC 3.1.1.45). Catalysed by carboxymethylenebutenolidase: 137707846.
  2,5-Dichloro-carboxymethylenebut-2-en-4-olide <=> 2,5-Dichloro-4-oxohex-2-enedioate. 2,5-Dichloro-carboxymethylenebut-2-en-4-olide + H2O <=> 2,5-Dichloro-4-oxohex-2-enedioate (R06835, EC 3.1.1.45). Catalysed by carboxymethylenebutenolidase: 137707846.
  1-Hydroxymethylnaphthalene <=> 1-Naphthaldehyde. 1-Hydroxymethylnaphthalene + NAD+ <=> 1-Naphthaldehyde + NADH + H+ (R06917, EC 1.1.1.1). Catalysed by S-(hydroxymethyl)glutathione dehydrogenase / alcohol dehydrogenase: 137721255.
  (2-Naphthyl)methanol <=> 2-Naphthaldehyde. (2-Naphthyl)methanol + NAD+ <=> 2-Naphthaldehyde + NADH + H+ (R06927, EC 1.1.1.1). Catalysed by S-(hydroxymethyl)glutathione dehydrogenase / alcohol dehydrogenase: 137721255.
  2-Phenylacetamide <=> Phenylacetic acid. 2-Phenylacetamide + H2O <=> Phenylacetic acid + Ammonia (R02540, EC 3.5.1.4). Catalysed by amidase: 137745378, 137746146, 137746149.
  Benzamide <=> Benzoate. Benzamide + H2O <=> Benzoate + Ammonia (R05590, EC 3.5.1.4). Catalysed by amidase: 137745378, 137746146, 137746149.
  5-Fluoromuconolactone <=> 2-Maleylacetate. 5-Fluoromuconolactone + H2O <=> 2-Maleylacetate + Hydrofluoric acid (R08120, EC 3.1.1.45). Catalysed by carboxymethylenebutenolidase: 137707846.
  4-Fluoromuconolactone <=> 2-Maleylacetate. 4-Fluoromuconolactone + H2O <=> 2-Maleylacetate + Hydrofluoric acid (R08121, EC 3.1.1.45). Catalysed by carboxymethylenebutenolidase: 137707846.
  2,3,5-Trichlorodienelactone <=> 2,3,5-Trichloromaleylacetate. 2,3,5-Trichlorodienelactone + H2O <=> 2,3,5-Trichloromaleylacetate (R09136, EC 3.1.1.45). Catalysed by carboxymethylenebutenolidase: 137707846.
  3-Chloro-2-methyldienelactone <=> 3-Chloro-2-methylmaleylacetate. 3-Chloro-2-methyldienelactone + H2O <=> 3-Chloro-2-methylmaleylacetate (R09220, EC 3.1.1.45). Catalysed by carboxymethylenebutenolidase: 137707846.
  2-Chloro-5-methyl-cis-dienelactone <=> 2-Chloro-5-methylmaleylacetate. 2-Chloro-5-methyl-cis-dienelactone + H2O <=> 2-Chloro-5-methylmaleylacetate (R09222, EC 3.1.1.45). Catalysed by carboxymethylenebutenolidase: 137707846.
  (R)-Lactate <=> Methylglyoxal. (R)-Lactate <=> Methylglyoxal + H2O (R09796, EC 4.2.1.130). Catalysed by D-lactate dehydratase: 137738956.

## Other genes on the map
  137731065: probable isoprenylcysteine alpha-carbonyl methylesterase ICMEL1 [K15889; EC 3.1.1.-]
  137736857: probable isoprenylcysteine alpha-carbonyl methylesterase ICMEL1 [K15889; EC 3.1.1.-]
  137739735: probable isoprenylcysteine alpha-carbonyl methylesterase ICMEL2 [K15889; EC 3.1.1.-]

## Modules complete in this genome
  Pentose phosphate pathway, non-oxidative phase, fructose-6P => ribose-5P (M00007)
  C4-dicarboxylic acid cycle, NAD - malic enzyme type (M00171)
  C4-dicarboxylic acid cycle, NADP - malic enzyme type (M00172)
  Assimilatory nitrate reduction, nitrate => ammonia (M00531)
  CAM (Crassulacean acid metabolism), dark (M00168)
  CAM (Crassulacean acid metabolism), light (M00169)
